Ubiquinone and other terpenoid-quinone biosynthesis in Saccharomyces cerevisiae
Subsystem of Saccharomyces cerevisiae-O-971.6200882588859 (SandraCastilloPriego/CarveFungi), a genome-scale metabolic model of Saccharomyces cerevisiae. It holds 6 reactions and 6 genes.
The model file names no subsystems; reactions are grouped by the subsystem or pathway that their identifiers have in BiGG, VMH, KEGG or MetaCyc, so a group may be only a fragment of its pathway.

reaction | equation | compartment | EC | gene rule | PMID
UF00827_M: S-adenosyl-L-methionine:3-hexaprenyl-4.5-dihydroxylate O-methyltransferase (2.1.1.114) | 3-hexaprenyl-4,5-dihydroxybenzoate + S-adenosyl-L-methionine zwitterion → 3-hexaprenyl-4-hydroxy-5-methoxybenzoate + S-adenosyl-L-homocysteine zwitterion + H+ | mitochondrion | 2.1.1.114 | NP_014545.2 | -
UF01869_M: carboxy lyase (4.1.1.130) | 3-hexaprenyl-4-hydroxy-5-methoxybenzoate → 2-hexaprenyl-6-methoxyphenol + CO2 | mitochondrion | 4.1.1.130 | - | -
UF00838_M: (2.1.1.201) | 2-Hexaprenyl-6-methoxy-1,4-benzoquinone + S-adenosyl-L-methionine zwitterion → 2-hexaprenyl-6-methoxy-3-methyl-1,4-benzoquinone + S-adenosyl-L-homocysteine zwitterion + H+ | mitochondrion | 2.1.1.201 | NP_013597.1 | -
UF00845_M: S-adenosyl-L-methionine:2-hexaprenyl-3-methyl-5-hydroxy-6-methoxy-1.4-benzoquinone 3-O-methyltransferase (2.1.1.64) | 2-hexaprenyl-5-hydroxy-6-methoxy-3-methyl-1,4-benzoquinone + S-adenosyl-L-methionine zwitterion → S-adenosyl-L-homocysteine zwitterion + ubiquinol-6 | mitochondrion | 2.1.1.64 | NP_014545.2 | -
UF01161_M: all-trans-hexaprenyl diphosphate:4-hydroxybenzoate hexaprenyltransferase (2.5.1.39) | 4-hydroxybenzoate + all-trans-hexaprenyl diphosphate → 3-hexaprenyl-4-aminobenzoate + diphosphate(3-) | mitochondrion | 2.5.1.39 | NP_014439.3 | -
UF01199_C: L-tyrosine:2-oxoglutarate aminotransferase (2.6.1.1|2.6.1.5|2.6.1.9|2.6.1.57) | 3-(4-hydroxyphenyl)pyruvate + L-glutamate ⇌ 2-oxoglutarate + L-tyrosine zwitterion | cytosol | 2.6.1.1, 2.6.1.5, 2.6.1.9, 2.6.1.57 | NP_012150.1 or NP_011313.1 or NP_013127.2 | -

Genes: NP_014545.2, NP_013597.1, NP_014439.3, NP_012150.1, NP_011313.1, NP_013127.2